Cofactor and Prosthetic Group Biosynthesis in Dictyoglomus turgidum DSM 6724
Subsystem of KBase model GCF_000021645.1, a genome-scale metabolic model of Dictyoglomus turgidum DSM 6724. It holds 4 reactions and 4 genes.
The model file names no subsystems; reactions are grouped by the subsystem or pathway that their identifiers have in BiGG, VMH, KEGG or MetaCyc, so a group may be only a fragment of its pathway.

1. 2C-methyl-D-erythritol 2,4 cyclodiphosphate dehydratase (rxn05293_c0)
   NADH + H+ + 2-C-methyl-D-erythritol2-4-cyclodiphosphate -> H2O + NAD + 1-Hydroxy-2-methyl-2-butenyl 4-diphosphate  (cytosol)
   Genes: Dtur_0797

2. thiazole phosphate synthesis (rxn09310_c0)
   ATP + L-Tyrosine + L-Cysteine + 1-deoxy-D-xylulose5-phosphate -> H2O + CO2 + PPi + AMP + L-Alanine + 2 H+ + 4-Methyl-5--2-phosphoethyl-thiazole + 4-Hydroxy-benzylalcohol  (cytosol)
   Genes: Dtur_0719 and Dtur_1659 and Dtur_1657

3. S-adenosylmethione:2-demethylmenaquinone methyltransferase (rxn10094_c0)
   S-Adenosyl-L-methionine + 2-Demethylmenaquinone 8 -> S-Adenosyl-homocysteine + H+ + Menaquinone 8  (cytosol)

4. 4-amino-2-methyl-5-phosphomethylpyrimidine synthetase (rxn08131_c0)
   H2O + NAD + AIR -> NADH + 2 Formate + 4 H+ + 4-Amino-5-phosphomethyl-2-methylpyrimidine  (cytosol)

Genes: Dtur_0797, Dtur_0719, Dtur_1659, Dtur_1657